Fructose and mannose metabolism in Arabidopsis thaliana
Subsystem of Model Exported from COBRA Toolbox (emilpaulitz/PCM), a genome-scale metabolic model of Arabidopsis thaliana. It holds 9 reactions and 23 genes.

reaction | equation | compartment | EC | gene rule | PMID
D-glyceraldehyde-3-phosphate aldose-ketose-isomerase | Glyceraldehyde 3-phosphate ⇌ Dihydroxyacetone phosphate | chloroplast | 5.3.1.1 | LOC103714060 | -
ATP:D-fructose 6-phosphotransferase | Adenosine 5-triphosphate + H+, proton + D-Fructose → Adenosine 5-diphosphate + D-Fructose 6-phosphate | chloroplast | 2.7.1.1, 2.7.1.4 | AT1G66430 | -
ATP:D-fructose-6-phosphate 1-phosphotransferase | Adenosine 5-triphosphate + H+, proton + D-Fructose 6-phosphate → Adenosine 5-diphosphate + Fructose 1,6-bisphosphate | chloroplast | 2.7.1.11 | LOC103701533 or LOC103711028 or LOC103716412 | -
D-mannose-6-phosphate aldose-ketose-isomerase | 2 H+, proton + D-Mannose 6-phosphate ⇌ D-Fructose 6-phosphate | chloroplast | 5.3.1.8 | Potri.004G099100 or Potri.017G115500 | -
D-mannose 6-phosphate 1,6-phosphomutase | 2 H+, proton + D-Mannose 6-phosphate ⇌ D-Mannose 1-phosphate | chloroplast | 5.4.2.8 | GRMZM2G067908_T02.CDS or GRMZM2G069676_T02.CDS or GRMZM2G067908_T01.CDS or GRMZM2G069676_T03.CDS or GRMZM2G069676_T01.CDS | -
GTP:alpha-D-mannose-1-phosphate guanylyltransferase | Guanosine triphosphate + H+, proton + D-Mannose 1-phosphate → Diphosphate, Pyrophosphate + GDP-mannose | chloroplast | 2.7.7.13 | - | -
GDP-alpha-D-mannose 4,6-hydro-lyase (GDP-4-dehydro-alpha-D-rhamnose-forming); | GDP-mannose → H2O, water + GDP-4-dehydro-6-deoxy-D-mannose | chloroplast | 4.2.1.47 | Potri.005G116200 or Potri.007G013900 or GMD1 | -
GDP-L-fucose:NADP+ 4-oxidoreductase (3,5-epimerizing) | NADPH + H+, proton + GDP-4-dehydro-6-deoxy-D-mannose → NADP+ + GDP-L-fucose | chloroplast | 1.1.1.271 | A0A7G2DUG9 | -
GDP:D-mannose-1-phosphate guanylyltransferase | Guanosine diphosphate + H+, proton + D-Mannose 1-phosphate → Orthophosphate + GDP-mannose | chloroplast | 2.7.7.22 | Potri.008G060100 or Potri.010G198800 or Potri.008G006700 or Potri.006G090300 or Potri.001G355600 or Potri.011G087200 or Potri.017G126100 | -

Genes: LOC103701533, LOC103711028, LOC103716412, LOC103714060, AT1G66430, A0A7G2DUG9, GRMZM2G067908_T02.CDS, GRMZM2G069676_T02.CDS, GRMZM2G067908_T01.CDS, GRMZM2G069676_T03.CDS, GRMZM2G069676_T01.CDS, Potri.005G116200, Potri.007G013900, GMD1, Potri.008G060100, Potri.010G198800, Potri.008G006700, Potri.006G090300, Potri.001G355600, Potri.011G087200, Potri.017G126100, Potri.004G099100, Potri.017G115500